Tetracycline biosynthesis in Streptococcus suis D12
Subsystem of Path2Models BMID000000142196, a genome-scale metabolic model of Streptococcus suis D12. It holds 1 reaction and 4 genes.
The model assigns no subsystems; reactions are grouped by the KEGG pathway of their KEGG reaction, so a group may be only a fragment of its pathway. Arrows are two-way because the pipeline did not curate directions.

reaction | equation | compartment | EC | gene rule | PMID
MNXR358_i: Acetyl-CoA:carbon-dioxide ligase (ADP-forming) | H(+) + malonyl-CoA(5-) + ADP + phosphate ⇌ acetyl-CoA(4-) + ATP + bicarbonate | intracellular | 6.4.1.2 | SSUD12_1760 or SSUD12_1761 or SSUD12_1762 or SSUD12_1764 | -